# Carbon metabolism - Arcobacter porcinus
KEGG pathway apoc01200
Organism: Arcobacter porcinus (Prokaryotes > Bacteria > Campylobacterota > Arcobacter)
Derived from the reference map by orthology, which does not show that the pathway is active here.
Class: Pathway map

Glycolysis, core module involving three-carbon compounds (module M00002, complete in this genome)
1. Glycerone phosphate <=> D-Glyceraldehyde 3-phosphate. D-Glyceraldehyde 3-phosphate <=> Glycerone phosphate (R01015, EC 5.3.1.1). Catalysed by triosephosphate isomerase (TIM): tpiA (APORC_1922).
2. D-Glyceraldehyde 3-phosphate <=> 3-Phospho-D-glyceroyl phosphate. D-Glyceraldehyde 3-phosphate + Orthophosphate + NAD+ <=> 3-Phospho-D-glyceroyl phosphate + NADH + H+ (R01061, EC 1.2.1.12). Catalysed by glyceraldehyde 3-phosphate dehydrogenase (phosphorylating): APORC_0111, gapA (APORC_1920).
3. 3-Phospho-D-glyceroyl phosphate <=> 3-Phospho-D-glycerate. ATP + 3-Phospho-D-glycerate <=> ADP + 3-Phospho-D-glyceroyl phosphate (R01512, EC 2.7.2.3). Catalysed by phosphoglycerate kinase: pgk (APORC_1921).
4. 3-Phospho-D-glycerate <=> 2-Phospho-D-glycerate. 2-Phospho-D-glycerate <=> 3-Phospho-D-glycerate (R01518, EC 5.4.2.12). Catalysed by 2,3-bisphosphoglycerate-independent phosphoglycerate mutase: pgm (APORC_1650).
5. 2-Phospho-D-glycerate <=> Phosphoenolpyruvate. 2-Phospho-D-glycerate <=> Phosphoenolpyruvate + H2O (R00658, EC 4.2.1.11). Catalysed by enolase 1/2/3: eno (APORC_2002).
6. Phosphoenolpyruvate => Pyruvate. ATP + Pyruvate <=> ADP + Phosphoenolpyruvate (R00200, EC 2.7.1.40). Catalysed by pyruvate kinase: pykF (APORC_1844).

Pentose phosphate pathway, non-oxidative phase, fructose-6P => ribose-5P (module M00007, complete in this genome)
1. D-Fructose 6-phosphate + D-Glyceraldehyde 3-phosphate <=> D-Erythrose 4-phosphate + D-Xylulose 5-phosphate (R01067, EC 2.2.1.1). Catalysed by transketolase: tkt (APORC_0209).
2. D-Erythrose 4-phosphate + D-Fructose 6-phosphate <=> Sedoheptulose 7-phosphate + D-Glyceraldehyde 3-phosphate. Sedoheptulose 7-phosphate + D-Glyceraldehyde 3-phosphate <=> D-Erythrose 4-phosphate + D-Fructose 6-phosphate (R08575, EC 2.2.1.2). Catalysed by transaldolase: tal (APORC_0246).
3. Sedoheptulose 7-phosphate + D-Glyceraldehyde 3-phosphate <=> D-Ribose 5-phosphate + D-Xylulose 5-phosphate (R01641, EC 2.2.1.1). Catalysed by transketolase: tkt.
4. D-Xylulose 5-phosphate <=> D-Ribulose 5-phosphate. D-Ribulose 5-phosphate <=> D-Xylulose 5-phosphate (R01529, EC 5.1.3.1). Catalysed by ribulose-phosphate 3-epimerase: rpe (APORC_1067).
5. D-Ribulose 5-phosphate <=> D-Ribose 5-phosphate. D-Ribose 5-phosphate <=> D-Ribulose 5-phosphate (R01056, EC 5.3.1.6). Catalysed by ribose 5-phosphate isomerase B: rpiB (APORC_0742).

Citrate cycle, first carbon oxidation, oxaloacetate => 2-oxoglutarate (module M00010, complete in this genome)
1. Oxaloacetate + Acetyl-CoA <=> Citrate. Citrate + CoA <=> Acetyl-CoA + H2O + Oxaloacetate (R00351, EC 2.3.3.1, 2.3.3.5). Catalysed by citrate synthase: gltA (APORC_1819); 2-methylcitrate synthase: prpC (APORC_1840).
2. Citrate => Isocitrate. Citrate <=> cis-Aconitate + H2O (R01325, EC 4.2.1.3). Catalysed by aconitate hydratase 2 / 2-methylisocitrate dehydratase: acnB (APORC_0900). Then: Isocitrate <=> cis-Aconitate + H2O (R01900, EC 4.2.1.3). Catalysed by aconitate hydratase 2 / 2-methylisocitrate dehydratase: acnB. Alternatively: Citrate <=> Isocitrate (R01324, EC 4.2.1.3). Catalysed by aconitate hydratase 2 / 2-methylisocitrate dehydratase: acnB.
3. Isocitrate => 2-Oxoglutarate. Isocitrate + NADP+ <=> Oxalosuccinate + NADPH + H+ (R01899, EC 1.1.1.42). Catalysed by isocitrate dehydrogenase: icd (APORC_0867). Then: Oxalosuccinate <=> 2-Oxoglutarate + CO2 (R00268, EC 1.1.1.42). Catalysed by isocitrate dehydrogenase: icd. Alternatively: Isocitrate + NADP+ <=> 2-Oxoglutarate + CO2 + NADPH + H+ (R00267, EC 1.1.1.42). Catalysed by isocitrate dehydrogenase: icd.

Cysteine biosynthesis, serine => cysteine (module M00021, complete in this genome)
1. L-Serine => O-Acetyl-L-serine. L-Serine + Acetyl-CoA <=> O-Acetyl-L-serine + CoA (R00586, EC 2.3.1.30). Catalysed by serine O-acetyltransferase: cysE (APORC_0581).
2. O-Acetyl-L-serine + Hydrogen sulfide => L-Cysteine. O-Acetyl-L-serine + Hydrogen sulfide <=> L-Cysteine + Acetate (R00897, EC 2.5.1.47). Catalysed by cysteine synthase: cysK (APORC_2054).

Phosphate acetyltransferase-acetate kinase pathway, acetyl-CoA => acetate (module M00579, complete in this genome)
1. Acetyl-CoA <=> Acetyl phosphate. Acetyl-CoA + Orthophosphate <=> CoA + Acetyl phosphate (R00230, EC 2.3.1.8). Catalysed by phosphate acetyltransferase: pta (APORC_0401).
2. Acetyl phosphate <=> Acetate. ATP + Acetate <=> ADP + Acetyl phosphate (R00315, EC 2.7.2.1). Catalysed by acetate kinase: ackA1 (APORC_0400), ackA2 (APORC_0402).

Reductive pentose phosphate cycle (Calvin cycle) (module M00165, partly present)
1. CO2 + D-Ribulose 1,5-bisphosphate => 3-Phospho-D-glycerate. Reaction R00024. No gene is listed for this step.
2. 3-Phospho-D-glycerate <=> 3-Phospho-D-glyceroyl phosphate. Reaction R01512 (pgk), as in step 3 of module M00002.
3. 3-Phospho-D-glyceroyl phosphate <=> D-Glyceraldehyde 3-phosphate. Reaction R01061 (APORC_0111, gapA), as in step 2 of module M00002.
4. D-Glyceraldehyde 3-phosphate <=> Glycerone phosphate. Reaction R01015 (tpiA), as in step 1 of module M00002.
5. D-Glyceraldehyde 3-phosphate + Glycerone phosphate <=> D-Fructose 1,6-bisphosphate. D-Fructose 1,6-bisphosphate <=> Glycerone phosphate + D-Glyceraldehyde 3-phosphate (R01068, EC 4.1.2.13). Catalysed by fructose-bisphosphate aldolase, class II: fbaA (APORC_1752).
6. D-Fructose 1,6-bisphosphate => D-Fructose 6-phosphate. D-Fructose 1,6-bisphosphate + H2O <=> D-Fructose 6-phosphate + Orthophosphate (R00762, EC 3.1.3.11). Catalysed by fructose-1,6-bisphosphatase I: fbp (APORC_1036).
7. D-Fructose 6-phosphate + D-Glyceraldehyde 3-phosphate <=> D-Erythrose 4-phosphate + D-Xylulose 5-phosphate. Reaction R01067 (tkt), as in step 1 of module M00007.
8. D-Erythrose 4-phosphate + Glycerone phosphate => Sedoheptulose 1,7-bisphosphate. Sedoheptulose 1,7-bisphosphate <=> Glycerone phosphate + D-Erythrose 4-phosphate (R01829, EC 4.1.2.13). Catalysed by fructose-bisphosphate aldolase, class II: fbaA.
9. From the product of step 7: D-Erythrose 4-phosphate + D-Fructose 6-phosphate <=> Sedoheptulose 7-phosphate + D-Glyceraldehyde 3-phosphate. Reaction R08575 (tal), as in step 2 of module M00007.
10. From the product of step 8: Sedoheptulose 1,7-bisphosphate => Sedoheptulose 7-phosphate. Reaction R01845. No gene is listed for this step.
11. Sedoheptulose 7-phosphate + D-Glyceraldehyde 3-phosphate <=> D-Ribose 5-phosphate + D-Xylulose 5-phosphate. Reaction R01641 (tkt), as in step 3 of module M00007.
12. D-Ribose 5-phosphate <=> D-Ribulose 5-phosphate. Reaction R01056 (rpiB), as in step 5 of module M00007.
13. From the product of step 11: D-Xylulose 5-phosphate <=> D-Ribulose 5-phosphate. Reaction R01529 (rpe), as in step 4 of module M00007.
14. D-Ribulose 5-phosphate => D-Ribulose 1,5-bisphosphate. Reaction R01523. No gene is listed for this step.

Citrate cycle (TCA cycle, Krebs cycle) (module M00009, partly present)
1. Acetyl-CoA + Oxaloacetate <=> Citrate. Reaction R00351 (gltA, prpC), as in step 1 of module M00010.
2. Citrate => Isocitrate. Reaction R01325 (acnB), as in step 2 of module M00010. Then: Reaction R01900 (acnB), as in step 2 of module M00010. Alternatively: Reaction R01324 (acnB), as in step 2 of module M00010.
3. Isocitrate => 2-Oxoglutarate. Reaction R01899 (icd), as in step 3 of module M00010. Then: Reaction R00268 (icd), as in step 3 of module M00010. Alternatively: Reaction R00267 (icd), as in step 3 of module M00010.
4. 2-Oxoglutarate + Enzyme N6-(lipoyl)lysine => [Dihydrolipoyllysine-residue succinyltransferase] S-succinyldihydrolipoyllysine. Reaction R00621 then R03316 or R01700. No gene is listed for this step.
5. [Dihydrolipoyllysine-residue succinyltransferase] S-succinyldihydrolipoyllysine => Succinyl-CoA + Enzyme N6-(dihydrolipoyl)lysine. Reaction R02570. No gene is listed for this step.
6. Enzyme N6-(dihydrolipoyl)lysine => Enzyme N6-(lipoyl)lysine. Enzyme N6-(dihydrolipoyl)lysine + NAD+ <=> Enzyme N6-(lipoyl)lysine + NADH + H+ (R07618, EC 1.8.1.4). Catalysed by dihydrolipoyl dehydrogenase: lpdA (APORC_0703).
* Alternative to steps 4-5: 2-Oxoglutarate <=> Succinyl-CoA. 2 Reduced ferredoxin + Succinyl-CoA + CO2 + 2 H+ <=> 2 Oxidized ferredoxin + 2-Oxoglutarate + CoA (R01197, EC 1.2.7.11, 1.2.7.3). Catalysed by 2-oxoglutarate/2-oxoacid ferredoxin oxidoreductase subunit alpha: oorA (APORC_0876); 2-oxoglutarate/2-oxoacid ferredoxin oxidoreductase subunit beta: oorB (APORC_0875); 2-oxoglutarate ferredoxin oxidoreductase subunit delta: oorD (APORC_0877); 2-oxoglutarate ferredoxin oxidoreductase subunit gamma: oorC (APORC_0874).
7. Succinyl-CoA <=> Succinate. Reaction R00405 or R00432 or R00727 or R10343. No gene is listed for this step.
8. Succinate <=> Fumarate. Reaction R02164. No gene is listed for this step.
9. Fumarate <=> (S)-Malate. (S)-Malate <=> Fumarate + H2O (R01082, EC 4.2.1.2). Catalysed by fumarate hydratase, class I: fumA (APORC_0470).
10. (S)-Malate => Oxaloacetate. (S)-Malate + NAD+ <=> Oxaloacetate + NADH + H+ (R00342, EC 1.1.1.37). Catalysed by malate dehydrogenase: mdh (APORC_0866). Alternatively: (S)-Malate + Quinone <=> Oxaloacetate + Hydroquinone (R00361, EC 1.1.5.4). Catalysed by malate dehydrogenase (quinone): mqo (APORC_0423).

Methylcitrate cycle (module M00982, partly present)
1. Oxaloacetate + Propanoyl-CoA <=> 2-Methylcitrate. 2-Methylcitrate + CoA <=> Propanoyl-CoA + Oxaloacetate + H2O (R00931, EC 2.3.3.5). Catalysed by 2-methylcitrate synthase: prpC.
2. 2-Methylcitrate => 2-Methyl-trans-aconitate. 2-Methylcitrate <=> 2-Methyl-trans-aconitate + H2O (R11263, EC 4.2.1.117). Catalysed by 2-methylcitrate dehydratase (2-methyl-trans-aconitate forming): acnD (APORC_1841).
3. 2-Methyl-trans-aconitate <=> (Z)-But-2-ene-1,2,3-tricarboxylate (R11264, EC 5.3.3.-). Catalysed by 2-methylaconitate isomerase: prpF (APORC_1842).
4. (Z)-But-2-ene-1,2,3-tricarboxylate <=> (2S,3R)-3-Hydroxybutane-1,2,3-tricarboxylate. (2S,3R)-3-Hydroxybutane-1,2,3-tricarboxylate <=> (Z)-But-2-ene-1,2,3-tricarboxylate + H2O (R04425, EC 4.2.1.99). Catalysed by aconitate hydratase 2 / 2-methylisocitrate dehydratase: acnB.
5. (2S,3R)-3-Hydroxybutane-1,2,3-tricarboxylate <=> Succinate. (2S,3R)-3-Hydroxybutane-1,2,3-tricarboxylate <=> Pyruvate + Succinate (R00409, EC 4.1.3.30). Catalysed by methylisocitrate lyase: prpB (APORC_1839).
6. Succinate <=> Fumarate. Reaction R02164. No gene is listed for this step.
7. Fumarate <=> (S)-Malate. Reaction R01082 (fumA), as in step 9 of module M00009.
8. (S)-Malate => Oxaloacetate. Reaction R00342 (mdh), as in step 10 of module M00009. Alternatively: Reaction R00361 (mqo), as in step 10 of module M00009.

Serine biosynthesis, glycerate-3P => serine (module M00020, partly present)
1. 3-Phospho-D-glycerate => 3-Phosphonooxypyruvate. 3-Phospho-D-glycerate + NAD+ <=> 3-Phosphonooxypyruvate + NADH + H+ (R01513, EC 1.1.1.95). Catalysed by D-3-phosphoglycerate dehydrogenase / 2-oxoglutarate reductase: serA (APORC_0291).
2. 3-Phosphonooxypyruvate => O-Phospho-L-serine. Reaction R04173. No gene is listed for this step.
3. O-Phospho-L-serine => L-Serine. O-Phospho-L-serine + H2O <=> L-Serine + Orthophosphate (R00582, EC 3.1.3.3). Catalysed by phosphoserine phosphatase: serB (APORC_0245).

Further reactions
* Acetyl-CoA => Malonyl-CoA. ATP + Acetyl-CoA + HCO3- <=> ADP + Orthophosphate + Malonyl-CoA (R00742, EC 6.4.1.2). Catalysed by acetyl-CoA carboxylase, biotin carboxylase subunit: accC (APORC_0028); acetyl-CoA carboxylase carboxyl transferase subunit alpha: accA (APORC_0300); acetyl-CoA carboxylase carboxyl transferase subunit beta: accD (APORC_0443); acetyl-CoA carboxylase biotin carboxyl carrier protein: accB (APORC_0027).
* L-erythro-3-Methylmalyl-CoA <=> 2-Methylfumaryl-CoA. L-erythro-3-Methylmalyl-CoA <=> 2-Methylfumaryl-CoA + H2O (R05076, EC 4.2.1.148). Catalysed by 2-methylfumaryl-CoA hydratase: APORC_0472.
* Acetyl-CoA <=> Pyruvate. 2 Reduced ferredoxin + Acetyl-CoA + CO2 + 2 H+ <=> 2 Oxidized ferredoxin + Pyruvate + CoA (R01196, EC 1.2.7.11). Catalysed by 2-oxoglutarate/2-oxoacid ferredoxin oxidoreductase subunit alpha: oorA; 2-oxoglutarate/2-oxoacid ferredoxin oxidoreductase subunit beta: oorB.
* Pyruvate => Oxaloacetate. ATP + Pyruvate + HCO3- <=> ADP + Orthophosphate + Oxaloacetate (R00344, EC 6.4.1.1). Catalysed by pyruvate carboxylase subunit A: pycA (APORC_0520); pyruvate carboxylase subunit B: APORC_1042.
* alpha-D-Glucose 6-phosphate <=> D-Fructose 6-phosphate (R13199, EC 5.3.1.9). Catalysed by glucose-6-phosphate isomerase: pgi (APORC_0854).
* Hydrogen peroxide => Oxygen. 2 Hydrogen peroxide <=> Oxygen + 2 H2O (R00009, EC 1.11.1.6). Catalysed by catalase: katA (APORC_0639).
* Glycine => L-Serine. 5,10-Methylenetetrahydrofolate + Glycine + H2O <=> Tetrahydrofolate + L-Serine (R00945, EC 2.1.2.1). Catalysed by glycine hydroxymethyltransferase: glyA1 (APORC_0538), glyA2 (APORC_0715).
* Glycine => Ammonia. Glycine + Tetrahydrofolate + NAD+ <=> 5,10-Methylenetetrahydrofolate + Ammonia + CO2 + NADH + H+ (R01221, EC 1.4.1.27). Catalysed by dihydrolipoyl dehydrogenase: lpdA.
* Acetate => Acetyl-CoA. ATP + Acetate + CoA <=> AMP + Diphosphate + Acetyl-CoA (R00235, EC 6.2.1.1). Catalysed by acetyl-CoA synthetase: APORC_0473.
* 10-Formyltetrahydrofolate => 5,10-Methenyltetrahydrofolate. 5,10-Methenyltetrahydrofolate + H2O <=> 10-Formyltetrahydrofolate + H+ (R01655, EC 3.5.4.9). Catalysed by methylenetetrahydrofolate dehydrogenase (NADP+) / methenyltetrahydrofolate cyclohydrolase: folD (APORC_0744).
* 5,10-Methenyltetrahydrofolate => 5,10-Methylenetetrahydrofolate. 5,10-Methylenetetrahydrofolate + NADP+ <=> 5,10-Methenyltetrahydrofolate + NADPH (R01220, EC 1.5.1.5). Catalysed by methylenetetrahydrofolate dehydrogenase (NADP+) / methenyltetrahydrofolate cyclohydrolase: folD.
* Oxaloacetate => Phosphoenolpyruvate. ATP + Oxaloacetate <=> ADP + Phosphoenolpyruvate + CO2 (R00341, EC 4.1.1.49). Catalysed by phosphoenolpyruvate carboxykinase (ATP): pckA (APORC_1043).
* (S)-Malate <=> Pyruvate + CO2. (S)-Malate + NADP+ <=> Pyruvate + CO2 + NADPH + H+ (R00216, EC 1.1.1.40). Catalysed by malate dehydrogenase (oxaloacetate-decarboxylating)(NADP+): maeA (APORC_0967).
* Dihydrolipoylprotein => Lipoylprotein. Dihydrolipoylprotein + NAD+ <=> Lipoylprotein + NADH + H+ (R03815, EC 1.8.1.4). Catalysed by dihydrolipoyl dehydrogenase: lpdA.
* D-Ribose 5-phosphate <=> 5-Phospho-alpha-D-ribose 1-diphosphate. ATP + D-Ribose 5-phosphate <=> AMP + 5-Phospho-alpha-D-ribose 1-diphosphate (R01049, EC 2.7.6.1). Catalysed by ribose-phosphate pyrophosphokinase: prs (APORC_0467).
* Pyruvate => Acetyl-CoA. Pyruvate + CoA + NAD+ <=> Acetyl-CoA + CO2 + NADH + H+ (R00209, EC 1.2.1.104). Catalysed by pyruvate dehydrogenase E1 component: aceE (APORC_0705); dihydrolipoyl dehydrogenase: lpdA; pyruvate dehydrogenase E2 component (dihydrolipoyllysine-residue acetyltransferase): aceF (APORC_0704).
* 2-Oxoglutarate => Succinyl-CoA. 2-Oxoglutarate + CoA + NAD+ <=> Succinyl-CoA + CO2 + NADH + H+ (R08549, EC 1.2.1.105). Catalysed by dihydrolipoyl dehydrogenase: lpdA.
* alpha-D-Glucose 6-phosphate <=> beta-D-Fructose 6-phosphate (R02740, EC 5.3.1.9). Catalysed by glucose-6-phosphate isomerase: pgi.
* L-Serine => Ammonia + Pyruvate. L-Serine <=> Pyruvate + Ammonia (R00220, EC 4.3.1.19). Catalysed by threonine dehydratase: ilvA (APORC_0314).
* Formate => CO2. Formate + NAD+ <=> H+ + CO2 + NADH (R00519, EC 1.17.1.9). Catalysed by formate dehydrogenase major subunit: fdhN (APORC_1131); formate dehydrogenase iron-sulfur subunit: fdhGIII (APORC_1130).

Modules complete in this genome
* Cysteine biosynthesis, serine => cysteine (M00021)
* Citrate cycle, first carbon oxidation, oxaloacetate => 2-oxoglutarate (M00010)
* Glycolysis, core module involving three-carbon compounds (M00002)
* PRPP biosynthesis, ribose-5P => PRPP (M00005)
* Pentose phosphate pathway, non-oxidative phase, fructose-6P => ribose-5P (M00007)
* Phosphate acetyltransferase-acetate kinase pathway, acetyl-CoA => acetate (M00579)
* Pyruvate oxidation, pyruvate => acetyl-CoA (M00307)
